Glycine, serine and threonine metabolism in an organism or community that the file does not name
Subsystem of iNcer (maureencarey/paradigm), a genome-scale metabolic model of an organism or community that the file does not name. It holds 4 reactions and 1 gene.
The model file names no subsystems; reactions are grouped by the subsystem or pathway that their identifiers have in BiGG, VMH, KEGG or MetaCyc, so a group may be only a fragment of its pathway.

1. Glycine-cleavage complex (GCCa), EC 1.4.4.2
   Glycine + H+ + Lipoylprotein => S Aminomethyldihydrolipoylprotein + CO2  (cytoplasm)
   Genes: NCER_100776
   KEGG R03425; MetaNetX MNXR100067

2. Glycolate dehydrogenase (GCLDHc)
   Oxidized ferredoxin + Glycolate => Reduced ferredoxin + Glyoxylate  (cytoplasm)
   MetaNetX MNXR100075

3. Glycine dehydrogenase (decarboxylating) (GLYDHDc), EC 1.4.4.2
   Glycine + Lipoylprotein => S Aminomethyldihydrolipoylprotein + CO2  (cytoplasm)
   Genes: NCER_100776
   KEGG R03425; MetaNetX MNXR100067

4. Acetyl-CoA:glycine C-acetyltransferase (GLYATxc), EC 2.3.1.37, 2.3.1.29
   Acetyl-CoA + Glycine => L-2-Amino-3-oxobutanoate + CoA + H+  (cytoplasm)
   Rhea 20736, 20739; KEGG R00371; MetaNetX MNXR100313